Biosynthesis of secondary metabolites - Candidatus Methanospirare jalkutatii
KEGG pathway mjk01110
Organism: Candidatus Methanospirare jalkutatii (Prokaryotes > Archaea > Methanobacteriota > Methanospirare)
Genes are placed on KEGG's reference pathway by orthology. The organism may not use every step.
Only part of this genome's gene assignments is listed here.
Class: Pathway map

[Valine/isoleucine biosynthesis, pyruvate => valine / 2-oxobutanoate => isoleucine (module M00019, complete in this genome)]
(1) Pyruvate <=> (S)-2-Acetolactate. (S)-2-Acetolactate + CO2 <=> 2 Pyruvate (R00226, EC 2.2.1.6). Catalysed by acetolactate synthase I/II/III large subunit: ilvB (N2V74_02110), ilvB (N2V74_03750); acetolactate synthase I/III small subunit: ilvN (N2V74_02115), ilvN (N2V74_03745).
(2) (S)-2-Acetolactate <=> 3-Hydroxy-3-methyl-2-oxobutanoic acid (R05071, EC 1.1.1.86). Catalysed by ketol-acid reductoisomerase: ilvC (N2V74_02140), ilvC (N2V74_03720).
(3) 3-Hydroxy-3-methyl-2-oxobutanoic acid <=> (R)-2,3-Dihydroxy-3-methylbutanoate. (R)-2,3-Dihydroxy-3-methylbutanoate + NADP+ <=> 3-Hydroxy-3-methyl-2-oxobutanoic acid + NADPH + H+ (R04440, EC 1.1.1.86). Catalysed by ketol-acid reductoisomerase: ilvC.
Alternative to steps 2-3: (S)-2-Acetolactate => (R)-2,3-Dihydroxy-3-methylbutanoate. (R)-2,3-Dihydroxy-3-methylbutanoate + NADP+ <=> (S)-2-Acetolactate + NADPH + H+ (R04439, EC 1.1.1.86). Catalysed by ketol-acid reductoisomerase: ilvC.
(4) (R)-2,3-Dihydroxy-3-methylbutanoate <=> 3-Methyl-2-oxobutanoic acid. (R)-2,3-Dihydroxy-3-methylbutanoate <=> 3-Methyl-2-oxobutanoic acid + H2O (R04441, EC 4.2.1.9). Catalysed by dihydroxy-acid dehydratase: ilvD (N2V74_02085), ilvD (N2V74_03775).
(5) 3-Methyl-2-oxobutanoic acid <=> L-Valine. Reaction R01214.
(6) New starting compound: 2-Oxobutanoate <=> (S)-2-Aceto-2-hydroxybutanoate. Pyruvate + 2-Oxobutanoate <=> (S)-2-Aceto-2-hydroxybutanoate + CO2 (R08648, EC 2.2.1.6). Catalysed by acetolactate synthase I/II/III large subunit: ilvB; acetolactate synthase I/III small subunit: ilvN.
(7) (S)-2-Aceto-2-hydroxybutanoate <=> (R)-3-Hydroxy-3-methyl-2-oxopentanoate (R05069, EC 1.1.1.86). Catalysed by ketol-acid reductoisomerase: ilvC.
(8) (R)-3-Hydroxy-3-methyl-2-oxopentanoate <=> (R)-2,3-Dihydroxy-3-methylpentanoate. (R)-2,3-Dihydroxy-3-methylpentanoate + NADP+ <=> (R)-3-Hydroxy-3-methyl-2-oxopentanoate + NADPH + H+ (R05068, EC 1.1.1.86). Catalysed by ketol-acid reductoisomerase: ilvC.
(9) (R)-2,3-Dihydroxy-3-methylpentanoate <=> (S)-3-Methyl-2-oxopentanoic acid. (R)-2,3-Dihydroxy-3-methylpentanoate <=> (S)-3-Methyl-2-oxopentanoic acid + H2O (R05070, EC 4.2.1.9). Catalysed by dihydroxy-acid dehydratase: ilvD.
(10) (S)-3-Methyl-2-oxopentanoic acid <=> L-Isoleucine. Reaction R02199.

[C5 isoprenoid biosynthesis, mevalonate pathway (module M00095, partly present)]
(1) Acetyl-CoA <=> Acetoacetyl-CoA. 2 Acetyl-CoA <=> CoA + Acetoacetyl-CoA (R00238, EC 2.3.1.9). Catalysed by acetyl-CoA C-acetyltransferase: N2V74_05770.
(2) Acetoacetyl-CoA + Acetyl-CoA <=> (S)-3-Hydroxy-3-methylglutaryl-CoA. Reaction R01978.
(3) (S)-3-Hydroxy-3-methylglutaryl-CoA <=> (R)-Mevalonate. (R)-Mevalonate + CoA + 2 NADP+ <=> (S)-3-Hydroxy-3-methylglutaryl-CoA + 2 NADPH + 2 H+ (R02082, EC 1.1.1.34). Catalysed by hydroxymethylglutaryl-CoA reductase (NADPH): hmgA (N2V74_00960), hmgA (N2V74_04900).
(4) (R)-Mevalonate <=> (R)-5-Phosphomevalonate. ATP + (R)-Mevalonate <=> ADP + (R)-5-Phosphomevalonate (R02245, EC 2.7.1.36). Catalysed by mevalonate kinase: mvk (N2V74_02515), mvk (N2V74_03345).
(5) (R)-5-Phosphomevalonate <=> (R)-5-Diphosphomevalonate. Reaction R03245.
(6) (R)-5-Diphosphomevalonate <=> Isopentenyl diphosphate. Reaction R01121.
(7) Isopentenyl diphosphate <=> Dimethylallyl diphosphate (R01123, EC 5.3.3.2). Catalysed by isopentenyl-diphosphate Delta-isomerase: fni (N2V74_07495).

[Siroheme biosynthesis, glutamyl-tRNA => siroheme (module M00846, partly present)]
(1) L-Glutamyl-tRNA(Glu) <=> (S)-4-Amino-5-oxopentanoate. Reaction R04109.
(2) (S)-4-Amino-5-oxopentanoate <=> 5-Aminolevulinate. 5-Aminolevulinate <=> (S)-4-Amino-5-oxopentanoate (R02272, EC 5.4.3.8). Catalysed by glutamate-1-semialdehyde 2,1-aminomutase: hemL (N2V74_07655).
(3) 5-Aminolevulinate <=> Porphobilinogen. 2 5-Aminolevulinate <=> Porphobilinogen + 2 H2O (R00036, EC 4.2.1.24). Catalysed by porphobilinogen synthase: hemB (N2V74_07630).
(4) Porphobilinogen <=> Hydroxymethylbilane. 4 Porphobilinogen + H2O <=> Hydroxymethylbilane + 4 Ammonia (R00084, EC 2.5.1.61). Catalysed by hydroxymethylbilane synthase: hemC (N2V74_07660).
(5) Hydroxymethylbilane <=> Uroporphyrinogen III. Reaction R03165.
(6) Uroporphyrinogen III <=> Precorrin 2. 2 S-Adenosyl-L-methionine + Uroporphyrinogen III <=> 2 S-Adenosyl-L-homocysteine + Precorrin 2 (R03194, EC 2.1.1.107). Catalysed by uroporphyrin-III C-methyltransferase: cobA (N2V74_07515).
(7) Precorrin 2 <=> Sirohydrochlorin. Reaction R03947.
(8) Sirohydrochlorin <=> Siroheme. Reaction R02864.

[Phenylalanine biosynthesis, chorismate => phenylpyruvate => phenylalanine (module M00024, partly present)]
(1) Chorismate <=> Prephenate (R01715, EC 5.4.99.5). Catalysed by chorismate mutase / prephenate dehydrogenase: N2V74_01235.
(2) Prephenate <=> Phenylpyruvate. Prephenate <=> Phenylpyruvate + H2O + CO2 (R01373, EC 4.2.1.51). Catalysed by prephenate dehydratase: pheA (N2V74_00700), pheA (N2V74_05160).
(3) Phenylpyruvate <=> L-Phenylalanine. L-Phenylalanine + 2-Oxoglutarate <=> Phenylpyruvate + L-Glutamate (R00694, EC 2.6.1.9). Catalysed by histidinol-phosphate aminotransferase: hisC (N2V74_00965), hisC (N2V74_02570), hisC (N2V74_03290), hisC (N2V74_04895), N2V74_07820.

[Ornithine-ammonia cycle (module M00978, partly present)]
(1) Ammonia <=> L-Glutamine. ATP + L-Glutamate + Ammonia <=> ADP + Orthophosphate + L-Glutamine (R00253, EC 6.3.1.2). Catalysed by glutamine synthetase: glnA (N2V74_00975), glnA (N2V74_04885).
(2) L-Glutamine <=> Carbamoyl phosphate. 2 ATP + L-Glutamine + HCO3- + H2O <=> 2 ADP + Orthophosphate + L-Glutamate + Carbamoyl phosphate (R00575, EC 6.3.5.5). Catalysed by carbamoyl-phosphate synthase large subunit: carB (N2V74_07765); carbamoyl-phosphate synthase small subunit: carA (N2V74_07935).
(3) Carbamoyl phosphate <=> L-Citrulline. Reaction R01398.
(4) L-Citrulline <=> N-(L-Arginino)succinate. Reaction R01954.
(5) N-(L-Arginino)succinate <=> L-Arginine. N-(L-Arginino)succinate <=> Fumarate + L-Arginine (R01086, EC 4.3.2.1). Catalysed by argininosuccinate lyase: argH (N2V74_07705).
(6) L-Arginine <=> CO2 + Ammonia. Reaction R13308.

[Further reactions]
Isopentenyl phosphate <=> Isopentenyl diphosphate. ATP + Isopentenyl phosphate <=> ADP + Isopentenyl diphosphate (R10093, EC 2.7.4.26). Catalysed by isopentenyl phosphate kinase: N2V74_01035, N2V74_04825.
5-Phospho-alpha-D-ribose 1-diphosphate <=> 1-(5-Phospho-D-ribosyl)-ATP. 1-(5-Phospho-D-ribosyl)-ATP + Diphosphate <=> ATP + 5-Phospho-alpha-D-ribose 1-diphosphate (R01071, EC 2.4.2.17). Catalysed by ATP phosphoribosyltransferase: hisG (N2V74_00240), hisG (N2V74_05615).
Phosphoribosyl-AMP <=> 5-(5-Phospho-D-ribosylaminoformimino)-1-(5-phosphoribosyl)-imidazole-4-carboxamide. Phosphoribosyl-AMP + H2O <=> 5-(5-Phospho-D-ribosylaminoformimino)-1-(5-phosphoribosyl)-imidazole-4-carboxamide (R04037, EC 3.5.4.19). Catalysed by phosphoribosyl-AMP cyclohydrolase: hisI (N2V74_06480).
N-(5'-Phospho-D-1'-ribulosylformimino)-5-amino-1-(5''-phospho-D-ribosyl)-4-imidazolecarboxamide <=> D-erythro-1-(Imidazol-4-yl)glycerol 3-phosphate. N-(5'-Phospho-D-1'-ribulosylformimino)-5-amino-1-(5''-phospho-D-ribosyl)-4-imidazolecarboxamide + L-Glutamine <=> D-erythro-1-(Imidazol-4-yl)glycerol 3-phosphate + 1-(5'-Phosphoribosyl)-5-amino-4-imidazolecarboxamide + L-Glutamate (R04558, EC 4.3.2.10). Catalysed by imidazole glycerol-phosphate synthase subunit HisF: hisF (N2V74_02450), hisF (N2V74_03410); imidazole glycerol-phosphate synthase subunit HisH: hisH (N2V74_06075).
3-(Imidazol-4-yl)-2-oxopropyl phosphate <=> L-Histidinol phosphate. L-Histidinol phosphate + 2-Oxoglutarate <=> 3-(Imidazol-4-yl)-2-oxopropyl phosphate + L-Glutamate (R03243, EC 2.6.1.9). Catalysed by histidinol-phosphate aminotransferase: hisC, N2V74_07820.
2-Phosphoglycolate <=> Glycolate. 2-Phosphoglycolate + H2O <=> Glycolate + Orthophosphate (R01334, EC 3.1.3.18). Catalysed by phosphoglycolate phosphatase: N2V74_03350.
5-Amino-6-(1-D-ribitylamino)uracil + L-3,4-Dihydroxybutan-2-one 4-phosphate <=> 6,7-Dimethyl-8-(D-ribityl)lumazine. 5-Amino-6-(1-D-ribitylamino)uracil + L-3,4-Dihydroxybutan-2-one 4-phosphate <=> 6,7-Dimethyl-8-(D-ribityl)lumazine + 2 H2O + Orthophosphate (R04457, EC 2.5.1.78). Catalysed by 6,7-dimethyl-8-ribityllumazine synthase: ribH (N2V74_07770).
6,7-Dimethyl-8-(D-ribityl)lumazine <=> Riboflavin. 2 6,7-Dimethyl-8-(D-ribityl)lumazine <=> Riboflavin + 5-Amino-6-(1-D-ribitylamino)uracil (R00066, EC 2.5.1.9). Catalysed by riboflavin synthase: ribC (N2V74_07775).
L-Aspartate 4-semialdehyde <=> (2S,4S)-4-Hydroxy-2,3,4,5-tetrahydrodipicolinate. L-Aspartate 4-semialdehyde + Pyruvate <=> (2S,4S)-4-Hydroxy-2,3,4,5-tetrahydrodipicolinate + H2O (R10147, EC 4.3.3.7). Catalysed by 4-hydroxy-tetrahydrodipicolinate synthase: dapA (N2V74_00615), dapA (N2V74_05245).
2,3,4,5-Tetrahydrodipicolinate <=> LL-2,6-Diaminoheptanedioate. LL-2,6-Diaminoheptanedioate + 2-Oxoglutarate <=> 2,3,4,5-Tetrahydrodipicolinate + L-Glutamate + H2O (R07613, EC 2.6.1.83). Catalysed by LL-diaminopimelate aminotransferase: N2V74_07570.
3-Dehydroquinate <=> 3-Dehydroshikimate. 3-Dehydroquinate <=> 3-Dehydroshikimate + H2O (R03084, EC 4.2.1.10). Catalysed by 3-dehydroquinate dehydratase I: aroD (N2V74_01260), aroD (N2V74_04605).
3-Dehydroshikimate <=> Shikimate. Shikimate + NADP+ <=> 3-Dehydroshikimate + NADPH + H+ (R02413, EC 1.1.1.25). Catalysed by shikimate dehydrogenase: aroE (N2V74_07095).
L-Aspartate <=> beta-Alanine. L-Aspartate <=> beta-Alanine + CO2 (R00489, EC 4.1.1.11). Catalysed by tyrosine decarboxylase / aspartate 1-decarboxylase: mfnA (N2V74_01750), mfnA (N2V74_04110).
O-Phospho-L-homoserine <=> L-Threonine. O-Phospho-L-homoserine + H2O <=> L-Threonine + Orthophosphate (R01466, EC 4.2.3.1). Catalysed by threonine synthase: thrC (N2V74_07560).
L-Arogenate <=> L-Phenylalanine. L-Arogenate <=> L-Phenylalanine + H2O + CO2 (R00691, EC 4.2.1.51). Catalysed by prephenate dehydratase: pheA.
Glycerone phosphate <=> sn-Glycerol 1-phosphate. sn-Glycerol 1-phosphate + NAD+ <=> Glycerone phosphate + NADH + H+ (R05679, EC 1.1.1.261). Catalysed by glycerol-1-phosphate dehydrogenase [NAD(P)+]: N2V74_04690.
Glycerone phosphate <=> sn-Glycerol 1-phosphate. sn-Glycerol 1-phosphate + NADP+ <=> Glycerone phosphate + NADPH + H+ (R05680, EC 1.1.1.261). Catalysed by glycerol-1-phosphate dehydrogenase [NAD(P)+]: N2V74_04690.
L-Tyrosine <=> 3-(4-Hydroxyphenyl)pyruvate. L-Tyrosine + 2-Oxoglutarate <=> 3-(4-Hydroxyphenyl)pyruvate + L-Glutamate (R00734, EC 2.6.1.9). Catalysed by histidinol-phosphate aminotransferase: hisC, N2V74_07820.
L-Tyrosine <=> Tyramine. L-Tyrosine <=> Tyramine + CO2 (R00736, EC 4.1.1.25). Catalysed by tyrosine decarboxylase / aspartate 1-decarboxylase: mfnA.
Chorismate <=> 3-[(1-Carboxyvinyl)oxy]benzoate. Chorismate <=> 3-[(1-Carboxyvinyl)oxy]benzoate + H2O (R10666, EC 4.2.1.151). Catalysed by chorismate dehydratase: N2V74_05940.
Dehypoxanthine futalosine <=> Cyclic dehypoxanthine futalosine. Dehypoxanthine futalosine + S-Adenosyl-L-methionine <=> Cyclic dehypoxanthine futalosine + 5'-Deoxyadenosine + L-Methionine (R08588, EC 1.21.98.1). Catalysed by cyclic dehypoxanthinyl futalosine synthase: mqnC (N2V74_05945).
Cyclic dehypoxanthine futalosine <=> 1,4-Dihydroxy-6-naphthoate. Cyclic dehypoxanthine futalosine <=> 1,4-Dihydroxy-6-naphthoate + Glycerone (R08589, EC 4.1.99.29). Catalysed by 5,8-dihydroxy-2-naphthoate synthase: N2V74_05960.
Protoporphyrin <=> Magnesium protoporphyrin. ATP + Protoporphyrin + Magnesium cation + H2O <=> ADP + Orthophosphate + Magnesium protoporphyrin + 2 H+ (R03877, EC 6.6.1.1). Catalysed by magnesium chelatase subunit D: N2V74_02670.
3-Phospho-D-glycerate <=> 3-Phospho-D-glyceroyl phosphate. ATP + 3-Phospho-D-glycerate <=> ADP + 3-Phospho-D-glyceroyl phosphate (R01512, EC 2.7.2.3). Catalysed by phosphoglycerate kinase: pgk (N2V74_02355), pgk (N2V74_03505).
3-Phospho-D-glycerate <=> 3-Phosphonooxypyruvate. 3-Phospho-D-glycerate + NAD+ <=> 3-Phosphonooxypyruvate + NADH + H+ (R01513, EC 1.1.1.95). Catalysed by D-3-phosphoglycerate dehydrogenase / 2-oxoglutarate reductase: serA (N2V74_07485).
2-Phospho-D-glycerate <=> Phosphoenolpyruvate. 2-Phospho-D-glycerate <=> Phosphoenolpyruvate + H2O (R00658, EC 4.2.1.11). Catalysed by enolase 1/2/3: eno (N2V74_07490).
2-Phospho-D-glycerate <=> 3-Phospho-D-glycerate (R01518, EC 5.4.2.12). Catalysed by 2,3-bisphosphoglycerate-independent phosphoglycerate mutase: N2V74_03600, N2V74_07405.
Ammonia <=> L-Glutamine. L-Glutamine + H2O <=> L-Glutamate + Ammonia (R00256, EC 3.5.1.2, 6.3.5.5). Catalysed by carbamoyl-phosphate synthase large subunit: carB; carbamoyl-phosphate synthase small subunit: carA; phosphoribosylformylglycinamidine synthase subunit PurQ / glutaminase: purQ (N2V74_00590), purQ (N2V74_05270).
N-Acetyl-L-glutamate 5-semialdehyde <=> N-Acetyl-L-glutamate 5-phosphate. N-Acetyl-L-glutamate 5-semialdehyde + Orthophosphate + NADP+ <=> N-Acetyl-L-glutamate 5-phosphate + NADPH + H+ (R03443, EC 1.2.1.38). Catalysed by N-acetyl-gamma-glutamyl-phosphate reductase: argC (N2V74_07840).
S-Adenosylmethioninamine + Putrescine <=> Spermidine. S-Adenosylmethioninamine + Putrescine <=> 5'-Methylthioadenosine + Spermidine (R01920, EC 2.5.1.16). Catalysed by spermidine synthase: speE (N2V74_06550).
D-Fructose 1,6-bisphosphate <=> Glycerone phosphate + D-Glyceraldehyde 3-phosphate (R01068, EC 4.1.2.13). Catalysed by fructose 1,6-bisphosphate aldolase/phosphatase: fbp (N2V74_06475).
D-Glyceraldehyde 3-phosphate <=> 3-Phospho-D-glyceroyl phosphate. D-Glyceraldehyde 3-phosphate + Orthophosphate + NAD+ <=> 3-Phospho-D-glyceroyl phosphate + NADH + H+ (R01061, EC 1.2.1.12). Catalysed by glyceraldehyde 3-phosphate dehydrogenase (phosphorylating): gap (N2V74_06495).
D-Ribose 5-phosphate <=> D-Ribulose 5-phosphate (R01056, EC 5.3.1.6). Catalysed by ribose 5-phosphate isomerase A: rpiA (N2V74_07910).
D-Fructose 6-phosphate <=> D-Fructose 1,6-bisphosphate. D-Fructose 1,6-bisphosphate + H2O <=> D-Fructose 6-phosphate + Orthophosphate (R00762, EC 3.1.3.11). Catalysed by fructose 1,6-bisphosphate aldolase/phosphatase: fbp.
Nickel-sirohydrochlorin <=> Nickel-sirohydrochlorin a,c-diamide. Nickel-sirohydrochlorin + 2 ATP + 2 L-Glutamine + 2 H2O <=> Nickel-sirohydrochlorin a,c-diamide + 2 ADP + 2 L-Glutamate + 2 Orthophosphate (R11627, EC 6.3.5.12). Catalysed by Ni-sirohydrochlorin a,c-diamide synthase: cfbB (N2V74_07440).
Nickel-sirohydrochlorin a,c-diamide <=> 15,17(3)-Seco-F430-17(3)-acid. ATP + Nickel-sirohydrochlorin a,c-diamide + 3 Reduced acceptor + H2O <=> ADP + Orthophosphate + 15,17(3)-Seco-F430-17(3)-acid + 3 Acceptor (R11628, EC 6.3.3.7). Catalysed by Ni-sirohydrochlorin a,c-diamide reductive cyclase subunit CfbD: cfbD (N2V74_07410).
S-Adenosyl-L-methionine <=> S-Adenosylmethioninamine. S-Adenosyl-L-methionine + H+ <=> S-Adenosylmethioninamine + CO2 (R00178, EC 4.1.1.50). Catalysed by S-adenosylmethionine decarboxylase: speD (N2V74_06555).
Prephenate <=> 3-(4-Hydroxyphenyl)pyruvate. Prephenate + NAD+ <=> 3-(4-Hydroxyphenyl)pyruvate + CO2 + NADH + H+ (R01728, EC 1.3.1.12). Catalysed by chorismate mutase / prephenate dehydrogenase: N2V74_01235.
(S)-Malate <=> Fumarate. (S)-Malate <=> Fumarate + H2O (R01082, EC 4.2.1.2). Catalysed by fumarate hydratase subunit alpha: N2V74_06955.
N-Acetylornithine <=> L-Ornithine. N-Acetylornithine + H2O <=> Acetate + L-Ornithine (R00669, EC 3.5.1.16). Catalysed by acetylornithine deacetylase: N2V74_07855.
5-Phosphoribosylamine <=> 5-Phospho-alpha-D-ribose 1-diphosphate. 5-Phosphoribosylamine + Diphosphate + L-Glutamate <=> L-Glutamine + 5-Phospho-alpha-D-ribose 1-diphosphate + H2O (R01072, EC 2.4.2.14). Catalysed by amidophosphoribosyltransferase: purF (N2V74_06310).
5-Phosphoribosylamine <=> 5'-Phosphoribosylglycinamide. ATP + 5-Phosphoribosylamine + Glycine <=> ADP + Orthophosphate + 5'-Phosphoribosylglycinamide (R04144, EC 6.3.4.13). Catalysed by phosphoribosylamine---glycine ligase: N2V74_00295.
5'-Phosphoribosyl-N-formylglycinamide <=> 2-(Formamido)-N1-(5'-phosphoribosyl)acetamidine. ATP + 5'-Phosphoribosyl-N-formylglycinamide + L-Glutamine + H2O <=> ADP + Orthophosphate + 2-(Formamido)-N1-(5'-phosphoribosyl)acetamidine + L-Glutamate (R04463, EC 6.3.5.3). Catalysed by phosphoribosylformylglycinamidine synthase subunit PurS: purS (N2V74_02190), purS (N2V74_03670); phosphoribosylformylglycinamidine synthase subunit PurQ / glutaminase: purQ.
2-(Formamido)-N1-(5'-phosphoribosyl)acetamidine <=> Aminoimidazole ribotide. ATP + 2-(Formamido)-N1-(5'-phosphoribosyl)acetamidine <=> ADP + Orthophosphate + Aminoimidazole ribotide (R04208, EC 6.3.3.1). Catalysed by phosphoribosylformylglycinamidine cyclo-ligase: purM (N2V74_02360), purM (N2V74_03500).
5-Carboxyamino-1-(5-phospho-D-ribosyl)imidazole <=> 1-(5-Phospho-D-ribosyl)-5-amino-4-imidazolecarboxylate (R07405, EC 5.4.99.18). Catalysed by 5-(carboxyamino)imidazole ribonucleotide mutase: purE (N2V74_00090), purE (N2V74_05760).
1-(5-Phospho-D-ribosyl)-5-amino-4-imidazolecarboxylate <=> 1-(5'-Phosphoribosyl)-5-amino-4-(N-succinocarboxamide)-imidazole. ATP + 1-(5-Phospho-D-ribosyl)-5-amino-4-imidazolecarboxylate + L-Aspartate <=> ADP + Orthophosphate + 1-(5'-Phosphoribosyl)-5-amino-4-(N-succinocarboxamide)-imidazole (R04591, EC 6.3.2.6). Catalysed by phosphoribosylaminoimidazole-succinocarboxamide synthase: purC (N2V74_02210), purC (N2V74_03650).
1-(5'-Phosphoribosyl)-5-amino-4-(N-succinocarboxamide)-imidazole <=> 1-(5'-Phosphoribosyl)-5-amino-4-imidazolecarboxamide. 1-(5'-Phosphoribosyl)-5-amino-4-(N-succinocarboxamide)-imidazole <=> Fumarate + 1-(5'-Phosphoribosyl)-5-amino-4-imidazolecarboxamide (R04559, EC 4.3.2.2). Catalysed by adenylosuccinate lyase: purB (N2V74_01200), purB (N2V74_04660).
dTDP-6-deoxy-beta-L-talose <=> dTDP-L-rhamnose (R10279, EC 5.1.3.25). Catalysed by dTDP-L-rhamnose 4-epimerase: N2V74_03050.

[Modules complete in this genome]
Valine/isoleucine biosynthesis, pyruvate => valine / 2-oxobutanoate => isoleucine (M00019)
